Cardiolipin Biosynthesis CL(16:0/17:0/17:0/23:0) (SMP0223791)

Organism: Homo sapiens
Category: Metabolite Pathway / Metabolic

Description:
Cardiolipin (CL) is an important component of the inner mitochondrial membrane where it constitutes about 20% of the total lipid composition. It is essential for the optimal function of numerous enzymes that are involved in mitochondrial energy metabolism (Wikipedia). Cardiolipin biosynthesis occurs mainly in the mitochondria, but there also exists an alternative synthesis route for CDP-diacylglycerol that takes place in the endoplasmic reticulum. This second route may supplement this pathway. All membrane-localized enzymes are coloured dark green in the image. First, dihydroxyacetone phosphate (or glycerone phosphate) from glycolysis is used by the cytosolic enzyme glycerol-3-phosphate dehydrogenase [NAD(+)] to synthesize sn-glycerol 3-phosphate. Second, the mitochondrial outer membrane enzyme glycerol-3-phosphate acyltransferase esterifies an acyl-group to the sn-1 position of sn-glycerol 3-phosphate to form 1-acyl-sn-glycerol 3-phosphate (lysophosphatidic acid or LPA). Third, the enzyme 1-acyl-sn-glycerol-3-phosphate acyltransferase converts LPA into phosphatidic acid (PA or 1,2-diacyl-sn-glycerol 3-phosphate) by esterifying an acyl-group to the sn-2 position of the glycerol backbone. PA is then transferred to the inner mitochondrial membrane to continue cardiolipin synthesis. Fourth, magnesium-dependent phosphatidate cytidylyltransferase catalyzes the conversion of PA into CDP-diacylglycerol. Fifth, CDP-diacylglycerol--glycerol-3-phosphate 3-phosphatidyltransferase synthesizes phosphatidylglycerophosphate (PGP). Sixth, phosphatidylglycerophosphatase and protein-tyrosine phosphatase dephosphorylates PGP to form phosphatidylglycerol (PG). Last, cardiolipin synthase catalyzes the synthesis of cardiolipin by transferring a phosphatidyl group from a second CDP-diacylglycerol to PG. It requires a divalent metal cation cofactor.

References:
PMID 16678169, PMID 21173190, PMID 22409430, PMID 18238778, PMID 24549054, PMID 7772607, PMID 14702039